One subsystem of lane121s003963_shovill (franciscozorrilla/soil_auxo), a genome-scale metabolic model of an organism or community that the file does not name: 5 reactions.
The model file names no subsystems; reactions are grouped by the subsystem or pathway that their identifiers have in BiGG, VMH, KEGG or MetaCyc, so a group may be only a fragment of its pathway.

1. Fatty acid oxidation (tetradecanoate)
   ATP + 7 CoA + 6 FAD + 6 H2O + 6 NAD+ + Tetradecanoate (n-C14:0) → 7 Acetyl-CoA + AMP + 6 FADH2 + 6 H+ + 6 NADH + Diphosphate  (cytosol)

2. FAO11
   ATP + 8 CoA + 6 FAD + 7 H2O + Hexadecenoate (n-C16:1) + 7 NAD+ → 8 Acetyl-CoA + AMP + 6 FADH2 + 7 H+ + 7 NADH + Diphosphate  (cytosol)

3. Fatty acid oxidation (n-C16:0)
   ATP + 8 CoA + 7 FAD + 7 H2O + Hexadecanoate (n-C16:0) + 7 NAD+ → 8 Acetyl-CoA + AMP + 7 FADH2 + 7 H+ + 7 NADH + Diphosphate  (cytosol)

4. PLIPA1E180, EC 3.1.1.32
   H2O + Phosphatidylethanolamine (dioctadecanoyl, n-C18:0) → 2-Acyl-sn-glycero-3-phosphoethanolamine (n-C18:0) + H+ + Octadecanoate (n-C18:0)  (cytosol)

5. Fatty acid oxidation (octadecanoate)
   ATP + 9 CoA + 8 FAD + 8 H2O + 8 NAD+ + Octadecanoate (n-C18:0) → 9 Acetyl-CoA + AMP + 8 FADH2 + 8 H+ + 8 NADH + Diphosphate  (cytosol)

Subsystem: Fatty Acid Metabolism